One subsystem of 645463.57.PATRIC.KEGGprot.bhi (csbl/cdifficile_diet_interactions), a genome-scale metabolic model of an organism or community that the file does not name: 3 reactions and 3 genes.
The model file names no subsystems; reactions are grouped by the subsystem or pathway that their identifiers have in BiGG, VMH, KEGG or MetaCyc, so a group may be only a fragment of its pathway.
The model names genes by KEGG entries, such as pdx:Psed_0821. These are probably homologs, not this organism's own genes.

- 4-Fluoromuconolactone => 3-Fluoro-cis,cis-muconate + H+ in the cytosol. 4-fluoromuconolactone lyase (decyclizing) (EC 5.5.1.1), encoded by pdx:Psed_0821.
- 5-Fluoromuconolactone + H2O <=> F- + 2 H+ + Maleylacetate in the cytosol. 5-fluoromuconolactone lactonohydrolase (EC 3.1.1.45), encoded by pla:Plav_2252 or mgy:MGMSRv2__3679.
- H2O + 4-Fluoromuconolactone <=> 2 H+ + F- + Maleylacetate in the cytosol. 4-fluoromuconolactone lactonohydrolase (EC 3.1.1.45), encoded by pla:Plav_2252 or mgy:MGMSRv2__3679.

Genes: pdx:Psed_0821, pla:Plav_2252, mgy:MGMSRv2__3679

Subsystem: Fluorobenzoate degradation